Glyoxylate and dicarboxylate metabolism - Brucella melitensis M28
KEGG pathway bmz00630
Organism: Brucella melitensis M28 (Prokaryotes > Bacteria > Alphaproteobacteria > Brucella)
The steps and any description are KEGG's general ones. This genome's genes are matched to them by orthology.
Class: Metabolism > Carbohydrate metabolism

## Glyoxylate cycle (module M00012, complete in this genome)
1) Acetyl-CoA + Oxaloacetate <=> Citrate. Citrate + CoA <=> Acetyl-CoA + H2O + Oxaloacetate (R00351, EC 2.3.3.1). Catalysed by citrate synthase: gltA (BM28_A1156).
2) Citrate <=> cis-Aconitate. Citrate <=> cis-Aconitate + H2O (R01325, EC 4.2.1.3). Catalysed by aconitate hydratase: acnA (BM28_A0096).
3) cis-Aconitate <=> Isocitrate. Isocitrate <=> cis-Aconitate + H2O (R01900, EC 4.2.1.3). Catalysed by aconitate hydratase: acnA.
4) Isocitrate => Glyoxylate. Isocitrate <=> Succinate + Glyoxylate (R00479, EC 4.1.3.1). Catalysed by isocitrate/methylisocitrate lyase: aceA (BM28_A1619).
5) Acetyl-CoA + Glyoxylate <=> (S)-Malate. (S)-Malate + CoA <=> Acetyl-CoA + H2O + Glyoxylate (R00472, EC 2.3.3.9). Catalysed by malate synthase: glcB (BM28_A1649).
6) (S)-Malate <=> Oxaloacetate. (S)-Malate + NAD+ <=> Oxaloacetate + NADH + H+ (R00342, EC 1.1.1.37). Catalysed by malate dehydrogenase: BM28_A1918.

## Propanoyl-CoA metabolism, propanoyl-CoA => succinyl-CoA (module M00741, complete in this genome)
1) Propanoyl-CoA => (S)-Methylmalonyl-CoA. ATP + Propanoyl-CoA + HCO3- <=> ADP + Orthophosphate + (S)-Methylmalonyl-CoA (R01859, EC 6.4.1.3). Catalysed by propionyl-CoA carboxylase alpha subunit: BM28_A1196; propionyl-CoA carboxylase beta subunit: BM28_A1195.
2) (S)-Methylmalonyl-CoA => (R)-Methylmalonyl-CoA. (R)-Methylmalonyl-CoA <=> (S)-Methylmalonyl-CoA (R02765, EC 5.1.99.1). Catalysed by methylmalonyl-CoA/ethylmalonyl-CoA epimerase: BM28_A0830.
3) (R)-Methylmalonyl-CoA <=> Succinyl-CoA (R00833, EC 5.4.99.2). Catalysed by methylmalonyl-CoA mutase: BM28_A1197.

## Further reactions
Acetyl-CoA => Acetoacetyl-CoA. 2 Acetyl-CoA <=> CoA + Acetoacetyl-CoA (R00238, EC 2.3.1.9). Catalysed by acetyl-CoA C-acetyltransferase: BM28_B0762, BM28_A1767, BM28_B0425.
(2S)-Ethylmalonyl-CoA <=> (2R)-Ethylmalonyl-CoA (R09979, EC 5.1.99.1). Catalysed by methylmalonyl-CoA/ethylmalonyl-CoA epimerase: BM28_A0830.
2-Phosphoglycolate => Glycolate. 2-Phosphoglycolate + H2O <=> Glycolate + Orthophosphate (R01334, EC 3.1.3.18). Catalysed by phosphoglycolate phosphatase: BM28_A0318, BM28_A1011, cbbZ (BM28_A1017).
Glycolate + Oxygen <=> Glyoxylate + Hydrogen peroxide (R00475, EC 1.1.3.15). Catalysed by glycolate dehydrogenase FAD-linked subunit: BM28_B0175; glycolate dehydrogenase FAD-binding subunit: BM28_B0176; glycolate dehydrogenase iron-sulfur subunit: BM28_B0177.
Hydrogen peroxide => Oxygen. 2 Hydrogen peroxide <=> Oxygen + 2 H2O (R00009, EC 1.11.1.6). Catalysed by catalase: BM28_B0345.
Glycine => L-Serine. 5,10-Methylenetetrahydrofolate + Glycine + H2O <=> Tetrahydrofolate + L-Serine (R00945, EC 2.1.2.1). Catalysed by glycine hydroxymethyltransferase: glyA (BM28_A0774).
Hydroxypyruvate => D-Glycerate. D-Glycerate + NAD+ <=> Hydroxypyruvate + NADH + H+ (R01388, EC 1.1.1.26, 1.1.1.81). Catalysed by glyoxylate reductase: BM28_A2165; glyoxylate/hydroxypyruvate reductase: BM28_A0005.
Hydroxypyruvate => D-Glycerate. D-Glycerate + NADP+ <=> Hydroxypyruvate + NADPH + H+ (R01392, EC 1.1.1.79, 1.1.1.81). Catalysed by glyoxylate/hydroxypyruvate reductase: BM28_A0005.
Glycine => Ammonia. Glycine + Tetrahydrofolate + NAD+ <=> 5,10-Methylenetetrahydrofolate + Ammonia + CO2 + NADH + H+ (R01221, EC 1.4.1.27). Catalysed by glycine cleavage system P protein (glycine dehydrogenase): gcvP (BM28_B0693); dihydrolipoyl dehydrogenase: lpdA (BM28_A1134), BM28_B0500, BM28_A1909; glycine cleavage system T protein (aminomethyltransferase): gcvT (BM28_B0695); glycine cleavage system H protein: gcvH (BM28_B0694).
Glycolate <=> Glyoxylate. Glycolate + NADP+ <=> Glyoxylate + NADPH + H+ (R00465, EC 1.1.1.79). Catalysed by glyoxylate/hydroxypyruvate reductase: BM28_A0005.
Glycolate => Glyoxylate. Glycolate + Acceptor <=> Glyoxylate + Reduced acceptor (R00476, EC 1.1.99.14). Catalysed by glycolate dehydrogenase FAD-linked subunit: BM28_B0175; glycolate dehydrogenase FAD-binding subunit: BM28_B0176; glycolate dehydrogenase iron-sulfur subunit: BM28_B0177.
Glycolate <=> Glyoxylate. Glycolate + NAD+ <=> Glyoxylate + NADH + H+ (R00717, EC 1.1.1.26). Catalysed by glyoxylate reductase: BM28_A2165.
L-Glutamate => L-Glutamine. ATP + L-Glutamate + Ammonia <=> ADP + Orthophosphate + L-Glutamine (R00253, EC 6.3.1.2). Catalysed by glutamine synthetase: glnA (BM28_A1013), BM28_B0700, BM28_B0733.
D-Glycerate => 2-Phospho-D-glycerate. D-Glycerate + ATP <=> 2-Phospho-D-glycerate + ADP (R08572, EC 2.7.1.165). Catalysed by glycerate 2-kinase: BM28_A0386.
Acetate => Acetyl-CoA. ATP + Acetate + CoA <=> AMP + Diphosphate + Acetyl-CoA (R00235, EC 6.2.1.1). Catalysed by acetyl-CoA synthetase: acsA (BM28_A1803), BM28_B0427.
4-Hydroxy-2-oxoglutarate <=> Pyruvate + Glyoxylate (R00470, EC 4.1.3.42). Catalysed by 2-dehydro-3-deoxyphosphogluconate aldolase / (4S)-4-hydroxy-2-oxoglutarate aldolase: BM28_B0087.
N-Formylderivatives => Formate. N-Formyl-L-glutamate + H2O <=> Formate + L-Glutamate (R00525, EC 3.5.1.68). Catalysed by N-formylglutamate deformylase: hutG (BM28_B0900).
N-Formylderivatives => Formate. 10-Formyltetrahydrofolate + H2O <=> Formate + Tetrahydrofolate (R00944, EC 3.5.1.10). Catalysed by formyltetrahydrofolate deformylase: purU (BM28_B0874).

## Compounds on the reference map, across all species
Oxygen; CO2; Ammonia; Pyruvate; Acetyl-CoA; L-Glutamate; 2-Oxoglutarate; Hydrogen peroxide; Acetate; Oxaloacetate; Glycine; Succinate; Glyoxylate; Formate; L-Glutamine; L-Serine; Succinyl-CoA; Propanoyl-CoA; Glycerone phosphate; Butanoyl-CoA; (S)-Malate; Citrate; Glycolate; Hydroxypyruvate; 3-Phospho-D-glycerate; Oxalate; D-Glycerate; Glycolaldehyde; Isocitrate; Oxalyl-CoA; Acetoacetyl-CoA; cis-Aconitate; meso-Tartaric acid; 2-Phospho-D-glycerate; (S)-Methylmalonyl-CoA; Formyl-CoA; Crotonoyl-CoA; Pentanoyl-CoA; (R,R)-Tartaric acid; Dihydroxyfumarate; 2-Phosphoglycolate; 4-Hydroxy-2-oxoglutarate; 2-Hydroxy-3-oxopropanoate; D-Ribulose 1,5-bisphosphate; (R)-Methylmalonyl-CoA; Ethylene glycol; Mesaconate; 3-Ethylmalate; 3-Oxalomalate; 3-Propylmalate; Formyl phosphate; 2-Hydroxy-3-oxoadipate; 2-Hydroxy-3-oxosuccinate; trans-2,3-Epoxysuccinate; (R)-3-Hydroxybutanoyl-CoA; L-threo-3-Methylaspartate; L-Malyl-CoA; L-erythro-3-Methylmalyl-CoA; 2-Methylfumaryl-CoA; N-Formylderivatives; (2S)-Ethylmalonyl-CoA; (2S)-Methylsuccinyl-CoA; (2R)-Ethylmalonyl-CoA; D-Ribulose 1-phosphate

## Modules complete in this genome
Glyoxylate cycle (M00012)
Propanoyl-CoA metabolism, propanoyl-CoA => succinyl-CoA (M00741)
Glycine cleavage system (M00621)

## Related pathways
Glycolysis / Gluconeogenesis; Citrate cycle (TCA cycle); Pentose phosphate pathway; Ascorbate and aldarate metabolism; Fatty acid degradation; Purine metabolism; Alanine, aspartate and glutamate metabolism; Glycine, serine and threonine metabolism; Pyruvate metabolism; Vitamin B6 metabolism; Nitrogen metabolism
